Carbohydrate Metabolism: Fructose and Mannose Metabolism in an organism or community that the file does not name
Subsystem of Model Exported from COBRA Toolbox (Diogo-Antunes/MastersProject), a genome-scale metabolic model of an organism or community that the file does not name. It holds 11 reactions and 10 genes.

1. Allulose 6 phosphate epimerase (ALLULEP), EC 5.1.3.-
   Allulose 6-phosphate <=> D-Fructose-6-phosphate  (cytosol)

2. D-fructose 6-phosphate phosphatase (F6PP), EC 3.1.3.23
   D-Fructose-6-phosphate + H2O-H2O => D-Fructose + Phosphate  (cytosol)
   Genes: BZO99_RS08805 or BZO99_RS00790
   Evidence: PMID 29020004

3. Hexokinase (D-fructose:ATP) (HEX7), EC 2.7.1.1, 2.7.1.4
   ATP + D-Fructose => ADP + D-Fructose-6-phosphate + H+  (cytosol)
   Genes: BZO99_RS05730
   Evidence: PMID 23974365, 32194617, 29147021, 30625152

4. Mannitol-1-phosphate 5-dehydrogenase (M1PD), EC 1.1.1.17
   D-Mannitol-1-phosphate + Nicotinamide-adenine-dinucleotide <=> D-Fructose-6-phosphate + H+ + Nicotinamide-adenine-dinucleotide-reduced  (cytosol)
   Genes: BZO99_RS09035
   Evidence: PMID 23974365, 25527553, 30625152, 29020004

5. Mannose-6-phosphate isomerase (MAN6PI), EC 5.3.1.8
   D-Mannose-6-phosphate <=> D-Fructose-6-phosphate  (cytosol)
   Genes: BZO99_RS06980
   Evidence: PMID 23974365, 32194617, 26970054, 29147021, 25527553

6. Sorbitol-6-phosphate dehydrogenase (SBTPD), EC 1.1.1.140
   Nicotinamide-adenine-dinucleotide + D-Sorbitol 6-phosphate <=> D-Fructose-6-phosphate + H+ + Nicotinamide-adenine-dinucleotide-reduced  (cytosol)
   Genes: BZO99_RS04995
   Evidence: PMID 29020004

7. Xylose isomerase (D-glucose) (XYLI2), EC 5.3.1.5
   D-Glucose <=> D-Fructose  (cytosol)
   Genes: BZO99_RS05835
   Evidence: PMID 29147021, 25527553, 29020004

8. D-fructose 1-phosphate phosphatase (F1PP)
   D-Fructose-1-phosphate + H2O-H2O => D-Fructose + Phosphate  (cytosol)
   Genes: BZO99_RS08805 or BZO99_RS00790
   Evidence: PMID 29020004

9. D Fructose 1 phosphate D glyceraldehyde 3 phosphate lyase (FBA2), EC 4.1.2.13
   D-Fructose-1-phosphate <=> Dihydroxyacetone-phosphate + D-Glyceraldehyde  (cytosol)
   Genes: BZO99_RS11540
   Evidence: PMID 32194617, 30625152

10. Triokinase (TRIOK), EC 2.7.1.28
   ATP + D-Glyceraldehyde => ADP + Glyceraldehyde-3-phosphate + H+  (cytosol)
   Genes: BZO99_RS02660
   Evidence: PMID 32194617

11. Fructose-1-phosphate kinase (FRUK), EC 2.7.1.56
   ATP + D-Fructose-1-phosphate => ADP + D-Fructose 1,6-bisphosphate + H+  (cytosol)
   Genes: BZO99_RS00135
   Evidence: PMID 23974365, 32194617, 26970054, 25527553, 29020004

Genes: BZO99_RS08805, BZO99_RS00790, BZO99_RS11540, BZO99_RS00135, BZO99_RS05730, BZO99_RS09035, BZO99_RS06980, BZO99_RS04995, BZO99_RS02660, BZO99_RS05835